One subsystem of 47678.1147 (emmamglass/PATHGENN), a genome-scale metabolic model of Bacteroides caccae: 16 reactions and 20 genes.
The model file names no subsystems; reactions are grouped by the subsystem or pathway that their identifiers have in BiGG, VMH, KEGG or MetaCyc, so a group may be only a fragment of its pathway.
Gene identifiers with a prefix, such as lpl:lp_3556, appear to be sequence matches in KEGG and can belong to other species.

- alpha-D-Ribulose + ATP ⇌ ADP + H+ + D-Ribulose5-phosphate in the cytosol. ATP:D-ribulose 5-phosphotransferase (EC 2.7.1.16), encoded by lpl:lp_3556.
- L-Lyxulose + ATP ⇌ L-Xylulose 1-phosphate + ADP + H+ in the cytosol. Atp:L-Xylulose 1-Phosphotransferase (EC 2.7.1.5), encoded by bcac:CGC64_05715 or bcac:CGC64_09820.
- L-Xylulose 1-phosphate ⇌ Glycerone-phosphate + Glycolaldehyde in the cytosol. L-Xylulose 1-Phosphate Glycolaldehyde-Lyase (Glycerone-Phosphate-Forming) (EC 4.1.2.19), encoded by bcac:CGC64_05730.
- alpha-L-Arabinose ⇌ L-Ribulose in the cytosol. L-Arabinose aldose-ketose-isomerase (EC 5.3.1.4), encoded by ibu:IB211_03163c or bcac:CGC64_10330.
- L-Ribulose + ATP ⇌ L-ribulose-5-phosphate + ADP + H+ in the cytosol. ATP:L-ribulose 5-phosphotransferase (EC 2.7.1.16), encoded by lpl:lp_3556.
- L-ribulose-5-phosphate ⇌ D-Xylulose5-phosphate in the cytosol. L-ribulose-5-phosphate 4-epimerase (EC 5.1.3.4), encoded by bcac:CGC64_10335 or myr:MYRA21_3191.
- ATP + D-Lyxulose ⇌ ADP + H+ + D-Xylulose5-phosphate in the cytosol. Xylulokinase (EC 2.7.1.17), encoded by bcac:CGC64_13305.
- D-Altronate + NAD ⇌ D-Tagaturonate + NADH + H+ in the cytosol. D-Altronate:NAD+ 3-oxidoreductase (EC 1.1.1.58), encoded by bcac:CGC64_13425.
- galacturonate ⇌ D-Tagaturonate in the cytosol. D-Galacturonate aldose-ketose-isomerase (EC 5.3.1.12), encoded by bcac:CGC64_13415.
- 5-Dehydro-4-deoxy-D-glucuronate ⇌ 2,5-Diketo-3-deoxy-D-gluconate in the cytosol. 5-Dehydro-4-deoxy-D-glucuronate ketol-isomerase (EC 5.3.1.17), encoded by bcac:CGC64_03770 or bcac:CGC64_07045.
- 2-keto-3-deoxygluconate + NAD ⇌ 2,5-Diketo-3-deoxy-D-gluconate + NADH + H+ in the cytosol. 2-Dehydro-3-deoxy-D-gluconate:NAD+ 5-oxidoreductase (EC 1.1.1.125, 1.1.1.127), encoded by sde:Sde_1283 or fae:FAES_4314 or pmuc:ING2E5A_0403.
- D-Altronate → H2O + 2-keto-3-deoxygluconate in the cytosol. D-Altronate Hydro-Lyase (2-Dehydro-3-Deoxy-D-Gluconate-Forming) (EC 4.2.1.7), encoded by bcac:CGC64_14570.
- alpha-D-Xylose ⇌ D-Lyxulose in the cytosol. D-xylose aldose-ketose-isomerase (EC 5.3.1.5), encoded by bcac:CGC64_13310.
- D-Lyxulose ⇌ alpha-D-Lyxose in the cytosol. D-Lyxose aldose-ketose-isomerase (EC 5.3.1.15), encoded by bcac:CGC64_06610.
- beta-D-Glucuronic acid ⇌ D-Fructuronate in the cytosol. D-glucuronate aldose-ketose-isomerase (EC 5.3.1.12), encoded by bcac:CGC64_13415.
- D-Mannonate → H2O + 2-keto-3-deoxygluconate in the cytosol. D-mannonate hydro-lyase (EC 4.2.1.8), encoded by bcac:CGC64_15475.

Genes: sde:Sde_1283, fae:FAES_4314, pmuc:ING2E5A_0403, lpl:lp_3556, bcac:CGC64_05715, bcac:CGC64_09820, ibu:IB211_03163c, bcac:CGC64_10330, bcac:CGC64_13425, bcac:CGC64_10335, myr:MYRA21_3191, bcac:CGC64_03770, bcac:CGC64_07045, bcac:CGC64_06610, bcac:CGC64_14570, bcac:CGC64_05730, bcac:CGC64_13310, bcac:CGC64_13305, bcac:CGC64_13415, bcac:CGC64_15475

Subsystem: Pentose and glucuronate interconversions